Cardiolipin Biosynthesis CL(8:0/i-14:0/18:0/i-22:0) (SMP0497130)

Organism: Mus musculus
Category: Metabolite Pathway / Metabolic

Reactions among these elements:
1. Dihydroxyacetone phosphate + NADH => Glycerol 3-phosphate + NAD; catalyst: Glycerol-3-phosphate dehydrogenase [NAD(+)], cytoplasmic (Gpd1)
2. Octanoyl-CoA + Glycerol 3-phosphate => Coenzyme A + LysoPA(8:0/0:0); catalyst: Glycerol-3-phosphate acyltransferase (Gpam)
3. LysoPA(8:0/0:0) + Isotetradecanoyl-CoA => Coenzyme A + PA(8:0/i-14:0); catalyst: 1-Acyl-sn-glycerol-3-phosphate acyltransferase epsilon

Proteins:
Glycerol-3-phosphate dehydrogenase [NAD(+)], cytoplasmic (Gpd1, P13707); Glycerol-3-phosphate dehydrogenase [NAD(+)], cytoplasmic (Gpd1, Q5DTS5); 1-Acyl-sn-glycerol-3-phosphate acyltransferase epsilon (Agpat5, Q9D1E8); 1-acyl-sn-glycerol-3-phosphate acyltransferase epsilon (Agpat5, Q8CGN6); Phosphatidate cytidylyltransferase 2 (Cds2, Q99L43); Phosphatidate cytidylyltransferase 2 (Cds2, Q6NSU1); CDP-diacylglycerol--glycerol-3-phosphate 3-phosphatidyltransferase, mitochondrial (Pgs1, Q8BHF7); CDP-diacylglycerol--glycerol-3-phosphate 3-phosphatidyltransferase, mitochondrial (Pgs1, Q8R4R7); Phosphatidylglycerophosphatase and protein-tyrosine phosphatase 1 (Ptpmt1, Q66GT5); Phosphatidylglycerophosphatase and protein-tyrosine phosphatase 1 (Ptpmt1, Q9D622); Glycerol-3-phosphate acyltransferase; Cardiolipin synthase

Genes in the diagram:
Gpam, Crls1

Metabolites:
Coenzyme A; Cytidine monophosphate; Cytidine triphosphate; Dihydroxyacetone phosphate; Glycerol 3-phosphate; Hydrogen Ion; Isotetradecanoyl-CoA; LysoPA(8:0/0:0); NAD; NADH; Octanoyl-CoA; PA(8:0/i-14:0); PG(16:0/16:0); Phosphate; Pyrophosphate; Water

Summary:
Cardiolipin (CL) is an important component of the inner mitochondrial membrane where it constitutes about 20% of the total lipid composition. It is essential for the optimal function of numerous enzymes that are involved in mitochondrial energy metabolism (Wikipedia). Cardiolipin biosynthesis occurs mainly in the mitochondria, but there also exists an alternative synthesis route for CDP-diacylglycerol that takes place in the endoplasmic reticulum. This second route may supplement this pathway. All membrane-localized enzymes are coloured dark green in the image. First, dihydroxyacetone phosphate (or glycerone phosphate) from glycolysis is used by the cytosolic enzyme glycerol-3-phosphate dehydrogenase [NAD(+)] to synthesize sn-glycerol 3-phosphate. Second, the mitochondrial outer membrane enzyme glycerol-3-phosphate acyltransferase esterifies an acyl-group to the sn-1 position of sn-glycerol 3-phosphate to form 1-acyl-sn-glycerol 3-phosphate (lysophosphatidic acid or LPA). Third, the enzyme 1-acyl-sn-glycerol-3-phosphate acyltransferase converts LPA into phosphatidic acid (PA or 1,2-diacyl-sn-glycerol 3-phosphate) by esterifying an acyl-group to the sn-2 position of the glycerol backbone. PA is then transferred to the inner mitochondrial membrane to continue cardiolipin synthesis. Fourth, magnesium-dependent phosphatidate cytidylyltransferase catalyzes the conversion of PA into CDP-diacylglycerol. Fifth, CDP-diacylglycerol--glycerol-3-phosphate 3-phosphatidyltransferase synthesizes phosphatidylglycerophosphate (PGP). Sixth, phosphatidylglycerophosphatase and protein-tyrosine phosphatase dephosphorylates PGP to form phosphatidylglycerol (PG). Last, cardiolipin synthase catalyzes the synthesis of cardiolipin by transferring a phosphatidyl group from a second CDP-diacylglycerol to PG. It requires a divalent metal cation cofactor.

References:
PMID 3027100, PMID 3755721, PMID 3015943, PMID 1721057, PMID 16682971, PMID 16141072